Tyrosine metabolism in Propionibacterium acnes KPA171202
Subsystem of AGORA2 Propionibacterium acnes KPA171202, a genome-scale metabolic model of Propionibacterium acnes KPA171202, version 2.01. It holds 7 reactions and 12 genes.
Reactions are grouped by the subsystem they have in other AGORA2 strains.

reaction | equation | compartment | EC | gene rule | PMID
3, 4-Dihydroxyphenylethyleneglycol:NAD+ Oxidoreductase | 3,4-Dihydroxymandelaldehyde + proton + Nicotinamide adenine dinucleotide - reduced <-> 3,4-Dihydroxyphenylethyleneglycol + Nicotinamide adenine dinucleotide | cytoplasm | 1.1.1.1 | g.580.peg.1438 or g.580.peg.1534 or g.580.peg.1484 | -
5 carboxy 2 oxohept 3 enedioate decarboxylation | 5-Carboxy-2-oxohept-3-enedioate + proton -> 2-Hydroxyhepta-2-4-dienedioate + Carbon dioxide | cytoplasm | 4.1.1.68 | g.580.peg.819 | -
Arogenate dehydrogenase (NAD+) | L-Arogenate + Nicotinamide adenine dinucleotide <-> Carbon dioxide + Nicotinamide adenine dinucleotide - reduced + L-tyrosine | cytoplasm | 1.3.1.43 | 267747.3.1246_22.peg | -
Arogenate dehydrogenase (NADP+) | L-Arogenate + Nicotinamide adenine dinucleotide phosphate <-> Carbon dioxide + Nicotinamide adenine dinucleotide phosphate - reduced + L-tyrosine | cytoplasm | 1.3.1.78 | g.580.peg.378 | -
Tyrosine Transaminase | 2-Oxoglutarate + L-tyrosine <-> 3-(4-hydroxyphenyl)pyruvate + L-glutamate | cytoplasm | 2.6.1.1, 2.6.1.5, 2.6.1.57, 2.6.1.9 | 267747.3.1189_20.peg or 267747.3.33_17.peg or 267747.3.907_21.peg | -
4-Hydroxyphenylpyruvate:Oxygen Oxidoreductase | 3-(4-hydroxyphenyl)pyruvate + O2 -> Carbon dioxide + homogentisate | cytoplasm | 1.13.11.27 | g.580.peg.1266 or g.580.peg.1266 | -
Catechol O-Methyltransferase | S-Adenosyl-L-methionine + Tyramine -> N-methyltyraminium + S-Adenosyl-L-homocysteine + proton | cytoplasm | 2.1.1.6 | g.580.peg.1710 or g.580.peg.1460 | -

Genes: g.580.peg.1438, g.580.peg.1534, g.580.peg.1484, g.580.peg.1266, g.580.peg.819, 267747.3.1246_22.peg, g.580.peg.378, g.580.peg.1710, g.580.peg.1460, 267747.3.1189_20.peg, 267747.3.33_17.peg, 267747.3.907_21.peg